One subsystem of azospira_genomic (mishakula-group/community_sampling), a genome-scale metabolic model of an organism or community that the file does not name: 6 reactions and 28 genes.
The model file names no subsystems; reactions are grouped by the subsystem or pathway that their identifiers have in BiGG, VMH, KEGG or MetaCyc, so a group may be only a fragment of its pathway.

1. 5-Aminopentanoate:2-oxoglutarate aminotransferase, EC 2.6.1.48
   5-Aminopentanoate0 [agri_c] + 0.01 agri_rxn01631_agri_c0_agri_c upper bound [fraction_reaction] + 2-Oxoglutarate0 [agri_c] ⇌ 5-Oxopentanoate0 [agri_c] + 0.01 agri_rxn01631_agri_c0_agri_c lower bound [fraction_reaction] + L-Glutamate0 [agri_c]
   Genes: agri_NZ_CP026363_1_1105883_1107043 or agri_NZ_CP026363_1_688258_689511
   KEGG R02274; MetaNetX MNXR95904

2. L-2-aminoadipate:2-oxoglutarate aminotransferase, EC 2.6.1.39
   L-2-Aminoadipate0 [agri_c] + 0.01 agri_rxn01423_agri_c0_agri_c upper bound [fraction_reaction] + 2-Oxoglutarate0 [agri_c] ⇌ 0.01 agri_rxn01423_agri_c0_agri_c lower bound [fraction_reaction] + L-Glutamate0 [agri_c] + 2-Oxoadipate0 [agri_c]
   Genes: agri_NZ_CP026363_1_2020562_2021686
   KEGG R01939; MetaNetX MNXR95160

3. 2-oxoadipate dehydrogenase complex, EC 1.8.1.4, 1.6.4.3
   2-Oxoadipate0 [agri_c] + 0.01 agri_rxn01418_agri_c0_agri_c upper bound [fraction_reaction] + H+0 [agri_c] + NAD0 [agri_c] + CoA0 [agri_c] → Glutaryl-CoA0 [agri_c] + CO20 [agri_c] + NADH0 [agri_c]
   Genes: agri_NZ_CP026363_1_2779431_2780819 or agri_NZ_CP026363_1_2780832_2782238 or agri_NZ_CP026363_1_2975659_2977074 or agri_NZ_CP026363_1_3528446_3527031 or agri_NZ_CP026363_1_660984_662351
   KEGG R01933; MetaNetX MNXR94818

4. Glutaryl-CoA:(acceptor) 2,3-oxidoreductase (decarboxylating), EC 1.3.8.6
   0.01 agri_rxn01802_agri_c0_agri_c upper bound [fraction_reaction] + H+0 [agri_c] + FAD0 [agri_c] + Glutaryl-CoA0 [agri_c] → CO20 [agri_c] + Crotonyl-CoA0 [agri_c] + FADH20 [agri_c]
   Genes: agri_NZ_CP026363_1_3812769_3811636 or agri_NZ_CP026363_1_959747_960904 or agri_NZ_CP026363_1_960993_962129
   KEGG R02487; MetaNetX MNXR100293

5. glutarate-semialdehyde:NAD+ oxidoreductase, EC 1.2.1.20
   0.01 agri_rxn01729_agri_c0_agri_c upper bound [fraction_reaction] + H2O0 [agri_c] + NAD0 [agri_c] + 5-Oxopentanoate0 [agri_c] ⇌ Glutarate0 [agri_c] + 0.01 agri_rxn01729_agri_c0_agri_c lower bound [fraction_reaction] + 2 H+0 [agri_c] + NADH0 [agri_c]
   Genes: agri_NZ_CP026363_1_1307918_1309393 or agri_NZ_CP026363_1_1496084_1494684 or agri_NZ_CP026363_1_1632540_1633955 or agri_NZ_CP026363_1_1675019_1676464 or agri_NZ_CP026363_1_1739314_1740729 or agri_NZ_CP026363_1_2830458_2831888 or agri_NZ_CP026363_1_3147594_3146161 or agri_NZ_CP026363_1_3784118_3782730 or agri_NZ_CP026363_1_3946771_3945323 or agri_NZ_CP026363_1_4363158_4361761 or agri_NZ_CP026363_1_5173872_5172328 or agri_NZ_CP026363_1_689578_690978 or agri_NZ_CP026363_1_814504_812999 or agri_NZ_CP026363_1_821983_823374
   KEGG R02401; MetaNetX MNXR102248

6. L-2-Aminoadipate-6-semialdehyde:NAD+ 6-oxidoreductase, EC 1.2.1.31
   2-Aminoadipate 6-semialdehyde0 [agri_c] + 0.01 agri_rxn02226_agri_c0_agri_c upper bound [fraction_reaction] + H2O0 [agri_c] + NAD0 [agri_c] ⇌ 0.01 agri_rxn02226_agri_c0_agri_c lower bound [fraction_reaction] + 2 H+0 [agri_c] + NADH0 [agri_c] + L-2-Aminoadipate0 [agri_c]
   Genes: agri_NZ_CP026363_1_3045388_3054558 or agri_NZ_CP026363_1_3059205_3068531 or agri_NZ_CP026363_1_3065376_3075122
   KEGG R03102; MetaNetX MNXR95158

Subsystem: Lysine metabolism